Pyruvate metabolism in Moraxella catarrhalis (strain RH4)
Subsystem of Path2Models BMID000000141520, a genome-scale metabolic model of Moraxella catarrhalis (strain RH4). It holds 40 reactions and 50 genes.
The model assigns no subsystems; reactions are grouped by the KEGG pathway of their KEGG reaction, so a group may be only a fragment of its pathway. Arrows are two-way because the pipeline did not curate directions.

1. Acetyl-CoA:acetyl-CoA C-acetyltransferase, EC 2.3.1.16, 2.3.1.9
   CoA + acetoacetyl-CoA(4-) <=> 2 acetyl-CoA(4-)  (intracellular)
   Genes: MCR_0459

2. acetyl-CoA:enzyme N6-(dihydrolipoyl)lysine S-acetyltransferase, EC 2.3.1.12
   dihydrolipoylprotein + acetyl-CoA(4-) <=> CoA + [Dihydrolipoyllysine-residue acetyltransferase] S-acetyldihydrolipoyllysine  (intracellular)
   Genes: MCR_0893 or MCR_0073 or MCR_0892

3. R03270, EC 1.2.4.1
   H(+) + [Dihydrolipoyllysine-residue acetyltransferase] S-acetyldihydrolipoyllysine + Thiamine diphosphate <=> 2-Hydroxyethyl-ThPP + Enzyme N6-(lipoyl)lysine  (intracellular)
   Genes: MCR_0892 or MCR_0073 or MCR_0893

4. pyruvate:thiamin diphosphate acetaldehydetransferase (decarboxylating), EC 1.2.4.1, 2.2.1.6, 4.1.1.1
   H(+) + H(+) + pyruvate + Thiamine diphosphate <=> CO(2) + 2-Hydroxyethyl-ThPP  (intracellular)
   Genes: MCR_0892 or MCR_1547 or MCR_1548 or MCR_0073 or MCR_0893 or MetaCyc_GHBK_915_MONOMER

5. GTP:oxaloacetate carboxy-lyase (adding GTP;phosphoenolpyruvate-forming), EC 4.1.1.32
   H(+) + oxaloacetate + GTP <=> CO(2) + GDP(2-) + phosphoenolpyruvate  (intracellular)
   Genes: MCR_1001 or MetaCyc_GHBK_1025_MONOMER

6. ITP:oxaloacetate carboxy-lyase (adding ITP; phosphoenolpyruvate-forming), EC 4.1.1.32, 4.1.1.49
   H(+) + CO(2) + phosphoenolpyruvate + IDP <=> ITP(3-) + oxaloacetate  (intracellular)
   Genes: MCR_1001

7. (S)-malate:NAD+ oxidoreductase, EC 1.1.1.299, 1.1.1.37, 1.1.1.38
   H(+) + NADH(2-) + oxaloacetate <=> NAD(+) + (S)-malate  (intracellular)
   Genes: MCR_1446 or MetaCyc_GHBK_1482_MONOMER

8. (S)-malate hydro-lyase (fumarate-forming), EC 4.2.1.2
   H2O + fumarate(2-) <=> (S)-malate  (intracellular)
   Genes: MCR_1072 or MCR_1744 or MetaCyc_GHBK_1096_MONOMER or MetaCyc_GHBK_1797_MONOMER

9. (S)-Malate:NADP+ oxidoreductase(oxaloacetate-decarboxylating), EC 1.1.1.38, 1.1.1.39, 1.1.1.40, 4.1.1.3
   CO(2) + pyruvate + NADPH <=> NADP(+) + (S)-malate  (intracellular)
   Genes: MCR_0455 or MetaCyc_GHBK_471_MONOMER

10. acetyl-CoA:glyoxylate C-acetyltransferase (thioester-hydrolysing, carboxymethyl-forming), EC 2.3.3.9, 4.1.3.2
   H2O + acetyl-CoA(4-) + glyoxylate <=> H(+) + CoA + (S)-malate  (intracellular)
   Genes: MCR_1621 or MetaCyc_GHBK_1666_MONOMER

11. (S)-malate:NAD+ oxidoreductase (decarboxylating), EC 1.1.1.38, 1.1.1.39, 1.1.1.40, 4.1.1.3
   NAD(+) + (S)-malate <=> NADH(2-) + CO(2) + pyruvate  (intracellular)
   Genes: MCR_0455 or MetaCyc_GHBK_471_MONOMER

12. pyruvate:ferredoxin 2-oxidoreductase (CoA-acetylating), EC 1.2.7.-, 1.2.7.1
   H(+) + CO(2) + reduced ferredoxin + acetyl-CoA(4-) <=> CoA + oxidized ferredoxin + pyruvate  (intracellular)
   Genes: MCR_0073 or MCR_0892 or MCR_0893

13. ATP:pyruvate,water phosphotransferase, EC 2.7.9.2
   H2O + pyruvate + ATP <=> 2 H(+) + AMP + phosphoenolpyruvate + phosphate  (intracellular)
   Genes: MCR_1104 or MetaCyc_GHBK_1128_MONOMER

14. ATP:pyruvate 2-O-phosphotransferase, EC 2.7.1.40
   pyruvate + ATP <=> H(+) + ADP + phosphoenolpyruvate  (intracellular)
   Genes: MCR_0831 or MCR_1104

15. ATP:oxaloacetate carboxy-lyase (transphosphorylating;phosphoenolpyruvate-forming), EC 4.1.1.49
   CO(2) + ADP + phosphoenolpyruvate <=> ATP + oxaloacetate  (intracellular)
   Genes: MCR_1001

16. (S)-Lactate:oxaloacetate oxidoreductase, EC 1.1.99.7
   pyruvate + (S)-malate <=> (S)-lactate + oxaloacetate  (intracellular)
   Genes: MCR_0822

17. (S)-Lactate:ferricytochrome-c 2-oxidoreductase, EC 1.1.2.3
   2 H(+) + pyruvate + 2 ferrocytochrome c <=> (S)-lactate + 2 ferricytochrome c  (intracellular)
   Genes: MCR_0822

18. (R)-Lactate:ferricytochrome-c 2-oxidoreductase, EC 1.1.2.4
   2 H(+) + pyruvate + 2 ferrocytochrome c <=> 2 ferricytochrome c + (R)-lactate  (intracellular)
   Genes: MCR_0314

19. (R)-S-Lactoylglutathione hydrolase, EC 3.1.2.6
   H(+) + (R)-lactate + glutathione <=> (R)-S-lactoylglutathionate(1-) + H2O  (intracellular)
   Genes: MCR_1202 or MetaCyc_GHBK_1229_MONOMER

20. (R)-S-Lactoylglutathione methylglyoxal-lyase (isomerizing), EC 4.4.1.5
   methylglyoxal + glutathione <=> (R)-S-lactoylglutathionate(1-)  (intracellular)
   Genes: MCR_1434 or MetaCyc_GHBK_831_MONOMER or MetaCyc_GHBK_1470_MONOMER

21. (R)-Lactaldehyde:NAD+ 2-oxidoreductase, EC 1.2.1.21, 1.2.1.23
   H2O + NAD(+) + (R)-lactaldehyde <=> 2 H(+) + NADH(2-) + (R)-lactate  (intracellular)

22. (R)-Lactate:NAD+ oxidoreductase, EC 1.1.1.28
   H(+) + NADH(2-) + pyruvate <=> (R)-lactate + NAD(+)  (intracellular)
   Genes: MetaCyc_GHBK_1571_MONOMER

23. Acetaldehyde:NAD+ oxidoreductase, EC 1.17.1.4, 1.2.1.18, 1.2.1.19, 1.2.1.21, 1.2.1.22, 1.2.1.24, 1.2.1.28, 1.2.1.3, 1.2.1.31, 1.2.1.32, 1.2.1.36, 1.2.1.39, 1.2.1.41, 1.2.1.46, 1.2.1.47, 1.2.1.48, 1.2.1.5, 1.2.1.69, 1.2.1.8, 1.5.1.12
   H2O + acetaldehyde + NAD(+) <=> 2 H(+) + NADH(2-) + acetate  (intracellular)
   Genes: MCR_0557

24. ATP:acetate phosphotransferase, EC 2.7.2.1, 2.7.2.15
   acetyl phosphate(2-) + ADP <=> acetate + ATP  (intracellular)
   Genes: MCR_1481 or MetaCyc_GHBK_1522_MONOMER

25. Acetyl-CoA hydrolase, EC 3.1.2.1
   H2O + acetyl-CoA(4-) <=> H(+) + CoA + acetate  (intracellular)
   Genes: MCR_0670 or MetaCyc_GHBK_689_MONOMER

26. Acetaldehyde:NADP+ oxidoreductase, EC 1.2.1.3, 1.2.1.4, 1.2.1.5
   H2O + NADP(+) + acetaldehyde <=> 2 H(+) + acetate + NADPH  (intracellular)
   Genes: MCR_0557

27. diphosphate:acetate phosphotransferase, EC 2.7.2.12
   acetyl phosphate(2-) + phosphate <=> diphosphate(3-) + acetate  (intracellular)
   Genes: MCR_1481

28. enzyme N6-(dihydrolipoyl)lysine:NAD+ oxidoreductase, EC 1.8.1.4
   H(+) + NADH(2-) + Enzyme N6-(lipoyl)lysine <=> dihydrolipoylprotein + NAD(+)  (intracellular)
   Genes: MCR_0073 or MCR_0071 or MCR_0072 or MCR_0892 or MCR_0893

29. (S)-Lactate:NAD+ oxidoreductase, EC 1.1.1.27
   H(+) + NADH(2-) + pyruvate <=> (S)-lactate + NAD(+)  (intracellular)
   Genes: MCR_0822

30. (S)-lactaldehyde:NAD+ oxidoreductase, EC 1.2.1.-, 1.2.1.21, 1.2.1.22
   H2O + (S)-lactaldehyde + NAD(+) <=> 2 H(+) + NADH(2-) + (S)-lactate  (intracellular)

31. acetaldehyde:NAD+ oxidoreductase (CoA-acetylating), EC 1.2.1.10
   H(+) + NADH(2-) + acetyl-CoA(4-) <=> CoA + acetaldehyde + NAD(+)  (intracellular)

32. phosphate:oxaloacetate carboxy-lyase (adding phosphate;phosphoenolpyruvate-forming), EC 4.1.1.31
   H(+) + oxaloacetate + phosphate <=> CO(2) + H2O + phosphoenolpyruvate  (intracellular)
   Genes: MCR_1001

33. oxaloacetate carboxy-lyase (pyruvate-forming), EC 1.1.1.38, 1.1.1.40, 4.1.1.-, 4.1.1.3
   H(+) + oxaloacetate <=> CO(2) + pyruvate  (intracellular)
   Genes: MetaCyc_GHBK_864_MONOMER

34. Acetyl-CoA:formate C-acetyltransferase, EC 1.97.1.4, 2.3.1.54
   CoA + pyruvate <=> acetyl-CoA(4-) + formate  (intracellular)
   Genes: MCR_0073 or MCR_0892 or MCR_0893

35. acetyl-CoA:3-methyl-2-oxobutanoate C-acetyltransferase (thioester-hydrolysing, carboxymethyl-forming), EC 2.3.3.13, 4.1.3.12
   H2O + acetyl-CoA(4-) + 3-methyl-2-oxobutanoate <=> H(+) + CoA + (2S)-2-isopropylmalate(2-)  (intracellular)
   Genes: MCR_1200 or MetaCyc_GHBK_1227_MONOMER

36. acetyl-CoA:phosphate acetyltransferase, EC 2.3.1.8
   CoA + acetyl phosphate(2-) <=> acetyl-CoA(4-) + phosphate  (intracellular)
   Genes: MCR_1480 or MetaCyc_GHBK_1521_MONOMER

37. Acetyl-CoA:carbon-dioxide ligase (ADP-forming), EC 6.4.1.2
   H(+) + malonyl-CoA(5-) + ADP + phosphate <=> acetyl-CoA(4-) + ATP + bicarbonate  (intracellular)
   Genes: MCR_0840 or MCR_0841 or MCR_1424 or MCR_1612

38. NTP:pyruvate O2-phosphotransferase, EC 2.7.1.40
   pyruvate + ribonucleoside triphosphate <=> ribonucleoside diphosphate + phosphoenolpyruvate  (intracellular)
   Genes: MCR_1104

39. (S)-malate:NADP+ oxidoreductase, EC 1.1.1.299, 1.1.1.82
   H(+) + oxaloacetate + NADPH <=> NADP(+) + (S)-malate  (intracellular)
   Genes: MCR_1446

40. Succinate:ubiquinone oxidoreductase, EC 1.3.5.1
   succinate(2-) + Ubiquinone <=> Ubiquinol + fumarate(2-)  (intracellular)
   Genes: MCR_0066 or MCR_0067 or MCR_0068 or MCR_0069